Transport in Saccharomyces cerevisiae S288C (part 8 of 50)
Subsystem of modelSCE_Insulin (edkerk/pcSecYeastSpecies), a genome-scale metabolic model of Saccharomyces cerevisiae S288C. It holds 9744 reactions and 290 genes.
The model file names no subsystems; reactions are grouped by the subsystem or pathway that their identifiers have in BiGG, VMH, KEGG or MetaCyc, so a group may be only a fragment of its pathway.

reaction | equation | compartment | EC | gene rule | PMID
r_4011: triglyceride (1-18:0, 2-18:1, 3-16:0) [endoplasmic reticulum membrane] SLIME rxn | triglyceride (1-18:0, 2-18:1, 3-16:0) [endoplasmic reticulum membrane] -> 0.284483 C18:0 chain [cytoplasm] + 0.256429 C16:0 chain [cytoplasm] + 0.282467 C18:1 chain [cytoplasm] + 0.861427 triglyceride backbone [endoplasmic reticulum membrane] | several | - | - | -
r_4012: triglyceride (1-18:1, 2-16:1, 3-16:0) [endoplasmic reticulum membrane] SLIME rxn | triglyceride (1-18:1, 2-16:1, 3-16:0) [endoplasmic reticulum membrane] -> 0.256429 C16:0 chain [cytoplasm] + 0.254413 C16:1 chain [cytoplasm] + 0.282467 C18:1 chain [cytoplasm] + 0.831358 triglyceride backbone [endoplasmic reticulum membrane] | several | - | - | -
r_4013: triglyceride (1-18:1, 2-18:1, 3-16:0) [endoplasmic reticulum membrane] SLIME rxn | triglyceride (1-18:1, 2-18:1, 3-16:0) [endoplasmic reticulum membrane] -> 0.256429 C16:0 chain [cytoplasm] + 0.564934 C18:1 chain [cytoplasm] + 0.859411 triglyceride backbone [endoplasmic reticulum membrane] | several | - | - | -
r_4014: triglyceride (1-16:0, 2-16:1, 3-16:1) [endoplasmic reticulum membrane] SLIME rxn | triglyceride (1-16:0, 2-16:1, 3-16:1) [endoplasmic reticulum membrane] -> 0.256429 C16:0 chain [cytoplasm] + 0.508826 C16:1 chain [cytoplasm] + 0.803304 triglyceride backbone [endoplasmic reticulum membrane] | several | - | - | -
r_4015: triglyceride (1-16:0, 2-18:1, 3-16:1) [endoplasmic reticulum membrane] SLIME rxn | triglyceride (1-16:0, 2-18:1, 3-16:1) [endoplasmic reticulum membrane] -> 0.256429 C16:0 chain [cytoplasm] + 0.254413 C16:1 chain [cytoplasm] + 0.282467 C18:1 chain [cytoplasm] + 0.831358 triglyceride backbone [endoplasmic reticulum membrane] | several | - | - | -
r_4016: triglyceride (1-16:1, 2-16:1, 3-16:1) [endoplasmic reticulum membrane] SLIME rxn | triglyceride (1-16:1, 2-16:1, 3-16:1) [endoplasmic reticulum membrane] -> 0.763239 C16:1 chain [cytoplasm] + 0.801288 triglyceride backbone [endoplasmic reticulum membrane] | several | - | - | -
r_4017: triglyceride (1-16:1, 2-18:1, 3-16:1) [endoplasmic reticulum membrane] SLIME rxn | triglyceride (1-16:1, 2-18:1, 3-16:1) [endoplasmic reticulum membrane] -> 0.508826 C16:1 chain [cytoplasm] + 0.282467 C18:1 chain [cytoplasm] + 0.829342 triglyceride backbone [endoplasmic reticulum membrane] | several | - | - | -
r_4018: triglyceride (1-18:0, 2-16:1, 3-16:1) [endoplasmic reticulum membrane] SLIME rxn | triglyceride (1-18:0, 2-16:1, 3-16:1) [endoplasmic reticulum membrane] -> 0.284483 C18:0 chain [cytoplasm] + 0.508826 C16:1 chain [cytoplasm] + 0.831358 triglyceride backbone [endoplasmic reticulum membrane] | several | - | - | -
r_4019: triglyceride (1-18:0, 2-18:1, 3-16:1) [endoplasmic reticulum membrane] SLIME rxn | triglyceride (1-18:0, 2-18:1, 3-16:1) [endoplasmic reticulum membrane] -> 0.284483 C18:0 chain [cytoplasm] + 0.254413 C16:1 chain [cytoplasm] + 0.282467 C18:1 chain [cytoplasm] + 0.859411 triglyceride backbone [endoplasmic reticulum membrane] | several | - | - | -
r_4020: triglyceride (1-18:1, 2-16:1, 3-16:1) [endoplasmic reticulum membrane] SLIME rxn | triglyceride (1-18:1, 2-16:1, 3-16:1) [endoplasmic reticulum membrane] -> 0.508826 C16:1 chain [cytoplasm] + 0.282467 C18:1 chain [cytoplasm] + 0.829342 triglyceride backbone [endoplasmic reticulum membrane] | several | - | - | -
r_4021: triglyceride (1-18:1, 2-18:1, 3-16:1) [endoplasmic reticulum membrane] SLIME rxn | triglyceride (1-18:1, 2-18:1, 3-16:1) [endoplasmic reticulum membrane] -> 0.254413 C16:1 chain [cytoplasm] + 0.564934 C18:1 chain [cytoplasm] + 0.857395 triglyceride backbone [endoplasmic reticulum membrane] | several | - | - | -
r_4022: triglyceride (1-16:0, 2-16:1, 3-18:0) [endoplasmic reticulum membrane] SLIME rxn | triglyceride (1-16:0, 2-16:1, 3-18:0) [endoplasmic reticulum membrane] -> 0.284483 C18:0 chain [cytoplasm] + 0.256429 C16:0 chain [cytoplasm] + 0.254413 C16:1 chain [cytoplasm] + 0.833373 triglyceride backbone [endoplasmic reticulum membrane] | several | - | - | -
r_4023: triglyceride (1-16:0, 2-18:1, 3-18:0) [endoplasmic reticulum membrane] SLIME rxn | triglyceride (1-16:0, 2-18:1, 3-18:0) [endoplasmic reticulum membrane] -> 0.284483 C18:0 chain [cytoplasm] + 0.256429 C16:0 chain [cytoplasm] + 0.282467 C18:1 chain [cytoplasm] + 0.861427 triglyceride backbone [endoplasmic reticulum membrane] | several | - | - | -
r_4024: triglyceride (1-16:1, 2-16:1, 3-18:0) [endoplasmic reticulum membrane] SLIME rxn | triglyceride (1-16:1, 2-16:1, 3-18:0) [endoplasmic reticulum membrane] -> 0.284483 C18:0 chain [cytoplasm] + 0.508826 C16:1 chain [cytoplasm] + 0.831358 triglyceride backbone [endoplasmic reticulum membrane] | several | - | - | -
r_4025: triglyceride (1-16:1, 2-18:1, 3-18:0) [endoplasmic reticulum membrane] SLIME rxn | triglyceride (1-16:1, 2-18:1, 3-18:0) [endoplasmic reticulum membrane] -> 0.284483 C18:0 chain [cytoplasm] + 0.254413 C16:1 chain [cytoplasm] + 0.282467 C18:1 chain [cytoplasm] + 0.859411 triglyceride backbone [endoplasmic reticulum membrane] | several | - | - | -
r_4026: triglyceride (1-18:0, 2-16:1, 3-18:0) [endoplasmic reticulum membrane] SLIME rxn | triglyceride (1-18:0, 2-16:1, 3-18:0) [endoplasmic reticulum membrane] -> 0.568965 C18:0 chain [cytoplasm] + 0.254413 C16:1 chain [cytoplasm] + 0.861427 triglyceride backbone [endoplasmic reticulum membrane] | several | - | - | -
r_4027: triglyceride (1-18:0, 2-18:1, 3-18:0) [endoplasmic reticulum membrane] SLIME rxn | triglyceride (1-18:0, 2-18:1, 3-18:0) [endoplasmic reticulum membrane] -> 0.568965 C18:0 chain [cytoplasm] + 0.282467 C18:1 chain [cytoplasm] + 0.889481 triglyceride backbone [endoplasmic reticulum membrane] | several | - | - | -
r_4028: triglyceride (1-18:1, 2-16:1, 3-18:0) [endoplasmic reticulum membrane] SLIME rxn | triglyceride (1-18:1, 2-16:1, 3-18:0) [endoplasmic reticulum membrane] -> 0.284483 C18:0 chain [cytoplasm] + 0.254413 C16:1 chain [cytoplasm] + 0.282467 C18:1 chain [cytoplasm] + 0.859411 triglyceride backbone [endoplasmic reticulum membrane] | several | - | - | -
r_4029: triglyceride (1-18:1, 2-18:1, 3-18:0) [endoplasmic reticulum membrane] SLIME rxn | triglyceride (1-18:1, 2-18:1, 3-18:0) [endoplasmic reticulum membrane] -> 0.284483 C18:0 chain [cytoplasm] + 0.564934 C18:1 chain [cytoplasm] + 0.887465 triglyceride backbone [endoplasmic reticulum membrane] | several | - | - | -
r_4030: triglyceride (1-16:0, 2-16:1, 3-18:1) [endoplasmic reticulum membrane] SLIME rxn | triglyceride (1-16:0, 2-16:1, 3-18:1) [endoplasmic reticulum membrane] -> 0.256429 C16:0 chain [cytoplasm] + 0.254413 C16:1 chain [cytoplasm] + 0.282467 C18:1 chain [cytoplasm] + 0.831358 triglyceride backbone [endoplasmic reticulum membrane] | several | - | - | -
r_4031: triglyceride (1-16:0, 2-18:1, 3-18:1) [endoplasmic reticulum membrane] SLIME rxn | triglyceride (1-16:0, 2-18:1, 3-18:1) [endoplasmic reticulum membrane] -> 0.256429 C16:0 chain [cytoplasm] + 0.564934 C18:1 chain [cytoplasm] + 0.859411 triglyceride backbone [endoplasmic reticulum membrane] | several | - | - | -
r_4032: triglyceride (1-16:1, 2-16:1, 3-18:1) [endoplasmic reticulum membrane] SLIME rxn | triglyceride (1-16:1, 2-16:1, 3-18:1) [endoplasmic reticulum membrane] -> 0.508826 C16:1 chain [cytoplasm] + 0.282467 C18:1 chain [cytoplasm] + 0.829342 triglyceride backbone [endoplasmic reticulum membrane] | several | - | - | -
r_4033: triglyceride (1-16:1, 2-18:1, 3-18:1) [endoplasmic reticulum membrane] SLIME rxn | triglyceride (1-16:1, 2-18:1, 3-18:1) [endoplasmic reticulum membrane] -> 0.254413 C16:1 chain [cytoplasm] + 0.564934 C18:1 chain [cytoplasm] + 0.857395 triglyceride backbone [endoplasmic reticulum membrane] | several | - | - | -
r_4034: triglyceride (1-18:0, 2-16:1, 3-18:1) [endoplasmic reticulum membrane] SLIME rxn | triglyceride (1-18:0, 2-16:1, 3-18:1) [endoplasmic reticulum membrane] -> 0.284483 C18:0 chain [cytoplasm] + 0.254413 C16:1 chain [cytoplasm] + 0.282467 C18:1 chain [cytoplasm] + 0.859411 triglyceride backbone [endoplasmic reticulum membrane] | several | - | - | -
r_4035: triglyceride (1-18:0, 2-18:1, 3-18:1) [endoplasmic reticulum membrane] SLIME rxn | triglyceride (1-18:0, 2-18:1, 3-18:1) [endoplasmic reticulum membrane] -> 0.284483 C18:0 chain [cytoplasm] + 0.564934 C18:1 chain [cytoplasm] + 0.887465 triglyceride backbone [endoplasmic reticulum membrane] | several | - | - | -
r_4036: triglyceride (1-18:1, 2-16:1, 3-18:1) [endoplasmic reticulum membrane] SLIME rxn | triglyceride (1-18:1, 2-16:1, 3-18:1) [endoplasmic reticulum membrane] -> 0.254413 C16:1 chain [cytoplasm] + 0.564934 C18:1 chain [cytoplasm] + 0.857395 triglyceride backbone [endoplasmic reticulum membrane] | several | - | - | -
r_4037: triglyceride (1-18:1, 2-18:1, 3-18:1) [endoplasmic reticulum membrane] SLIME rxn | triglyceride (1-18:1, 2-18:1, 3-18:1) [endoplasmic reticulum membrane] -> 0.8474 C18:1 chain [cytoplasm] + 0.885449 triglyceride backbone [endoplasmic reticulum membrane] | several | - | - | -
r_4040: heme a transport | heme a [mitochondrion] <-> heme a [cytoplasm] | several | - | - | -
r_4066: ceramide-1 (C24) [Golgi] SLIME rxn | ceramide-1 (C24) [Golgi] -> 0.284483 C18:0 chain [cytoplasm] + 0.368644 C24:0 chain [cytoplasm] + 0.652142 ceramide backbone [Golgi] | several | - | - | -
r_4067: ceramide-1 (C26) [Golgi] SLIME rxn | ceramide-1 (C26) [Golgi] -> 0.284483 C18:0 chain [cytoplasm] + 0.396698 C26:0 chain [cytoplasm] + 0.680196 ceramide backbone [Golgi] | several | - | - | -
r_4068: ceramide-2 (C24) [Golgi] SLIME rxn | ceramide-2 (C24) [Golgi] -> 0.284483 C18:0 chain [cytoplasm] + 0.368644 C24:0 chain [cytoplasm] + 0.668141 ceramide backbone [Golgi] | several | - | - | -
r_4069: ceramide-2 (C26) [Golgi] SLIME rxn | ceramide-2 (C26) [Golgi] -> 0.284483 C18:0 chain [cytoplasm] + 0.396698 C26:0 chain [cytoplasm] + 0.696195 ceramide backbone [Golgi] | several | - | - | -
r_4074: ceramide-4 (C24) [Golgi] SLIME rxn | ceramide-4 (C24) [Golgi] -> 0.284483 C18:0 chain [cytoplasm] + 0.368644 C24:0 chain [cytoplasm] + 0.70014 ceramide backbone [Golgi] | several | - | - | -
r_4075: ceramide-4 (C26) [Golgi] SLIME rxn | ceramide-4 (C26) [Golgi] -> 0.284483 C18:0 chain [cytoplasm] + 0.396698 C26:0 chain [cytoplasm] + 0.728194 ceramide backbone [Golgi] | several | - | - | -
r_4076: phytosphingosine [endoplasmic reticulum] SLIME rxn | phytosphingosine [endoplasmic reticulum] -> 0.284483 C18:0 chain [cytoplasm] + 0.317513 long-chain base backbone [endoplasmic reticulum] | several | - | - | -
r_4055: long-chain base transport | long-chain base backbone [endoplasmic reticulum] -> long-chain base backbone [cytoplasm] | several | - | - | -
r_4077: phytosphingosine 1-phosphate [endoplasmic reticulum] SLIME rxn | phytosphingosine 1-phosphate [endoplasmic reticulum] -> 0.284483 C18:0 chain [cytoplasm] + 0.397493 long-chain base phosphate backbone [endoplasmic reticulum] | several | - | - | -
r_4056: long-chain base phosphate transport | long-chain base phosphate backbone [endoplasmic reticulum] -> long-chain base phosphate backbone [cytoplasm] | several | - | - | -
r_4078: sphinganine [endoplasmic reticulum] SLIME rxn | sphinganine [endoplasmic reticulum] -> 0.284483 C18:0 chain [cytoplasm] + 0.302521 long-chain base backbone [endoplasmic reticulum] | several | - | - | -
r_4079: sphinganine 1-phosphate [endoplasmic reticulum] SLIME rxn | sphinganine 1-phosphate [endoplasmic reticulum] -> 0.284483 C18:0 chain [cytoplasm] + 0.380485 long-chain base phosphate backbone [endoplasmic reticulum] | several | - | - | -
r_4096: sn-2-acyl-1-lysophosphatidylinositol (16:1) [endoplasmic reticulum membrane] SLIME rxn | sn-2-acyl-1-lysophosphatidylinositol (16:1) [endoplasmic reticulum membrane] -> 0.254413 C16:1 chain [cytoplasm] + 0.564567 sn-2-acyl-1-lysophosphatidylinositol backbone [endoplasmic reticulum membrane] | several | - | - | -
r_4059: sn-2-acyl-1-lysophosphatidylinositol transport | sn-2-acyl-1-lysophosphatidylinositol backbone [endoplasmic reticulum membrane] -> sn-2-acyl-1-lysophosphatidylinositol backbone [cytoplasm] | several | - | - | -
r_4097: sn-2-acyl-1-lysophosphatidylinositol (18:1) [endoplasmic reticulum membrane] SLIME rxn | sn-2-acyl-1-lysophosphatidylinositol (18:1) [endoplasmic reticulum membrane] -> 0.282467 C18:1 chain [cytoplasm] + 0.592621 sn-2-acyl-1-lysophosphatidylinositol backbone [endoplasmic reticulum membrane] | several | - | - | -
r_4098: phosphatidylglycerol (1-16:0, 2-16:1) [mitochondrial membrane] SLIME rxn | phosphatidylglycerol (1-16:0, 2-16:1) [mitochondrial membrane] -> 0.256429 C16:0 chain [cytoplasm] + 0.254413 C16:1 chain [cytoplasm] + 0.720965 phosphatidylglycerol backbone [mitochondrial membrane] | several | - | - | -
r_4060: phosphatidylglycerol transport | phosphatidylglycerol backbone [mitochondrial membrane] -> phosphatidylglycerol backbone [cytoplasm] | several | - | - | -
r_4099: phosphatidylglycerol (1-16:1, 2-16:1) [mitochondrial membrane] SLIME rxn | phosphatidylglycerol (1-16:1, 2-16:1) [mitochondrial membrane] -> 0.508826 C16:1 chain [cytoplasm] + 0.71895 phosphatidylglycerol backbone [mitochondrial membrane] | several | - | - | -
r_4100: phosphatidylglycerol (1-18:0, 2-16:1) [mitochondrial membrane] SLIME rxn | phosphatidylglycerol (1-18:0, 2-16:1) [mitochondrial membrane] -> 0.284483 C18:0 chain [cytoplasm] + 0.254413 C16:1 chain [cytoplasm] + 0.749019 phosphatidylglycerol backbone [mitochondrial membrane] | several | - | - | -
r_4101: phosphatidylglycerol (1-18:1, 2-16:1) [mitochondrial membrane] SLIME rxn | phosphatidylglycerol (1-18:1, 2-16:1) [mitochondrial membrane] -> 0.254413 C16:1 chain [cytoplasm] + 0.282467 C18:1 chain [cytoplasm] + 0.747003 phosphatidylglycerol backbone [mitochondrial membrane] | several | - | - | -
r_4102: phosphatidylglycerol (1-16:0, 2-18:1) [mitochondrial membrane] SLIME rxn | phosphatidylglycerol (1-16:0, 2-18:1) [mitochondrial membrane] -> 0.256429 C16:0 chain [cytoplasm] + 0.282467 C18:1 chain [cytoplasm] + 0.749019 phosphatidylglycerol backbone [mitochondrial membrane] | several | - | - | -
r_4103: phosphatidylglycerol (1-16:1, 2-18:1) [mitochondrial membrane] SLIME rxn | phosphatidylglycerol (1-16:1, 2-18:1) [mitochondrial membrane] -> 0.254413 C16:1 chain [cytoplasm] + 0.282467 C18:1 chain [cytoplasm] + 0.747003 phosphatidylglycerol backbone [mitochondrial membrane] | several | - | - | -
r_4104: cardiolipin (1-16:0, 2-16:1, 3-16:0, 4-16:1) [mitochondrial membrane] SLIME rxn | cardiolipin (1-16:0, 2-16:1, 3-16:0, 4-16:1) [mitochondrial membrane] -> 0.512858 C16:0 chain [cytoplasm] + 0.508826 C16:1 chain [cytoplasm] + 1.35185 cardiolipin backbone [mitochondrial membrane] | several | - | - | -
r_4061: cardiolipin transport | cardiolipin backbone [mitochondrial membrane] -> cardiolipin backbone [cytoplasm] | several | - | - | -
r_4105: cardiolipin (1-16:0, 2-16:1, 3-16:1, 4-16:1) [mitochondrial membrane] SLIME rxn | cardiolipin (1-16:0, 2-16:1, 3-16:1, 4-16:1) [mitochondrial membrane] -> 0.256429 C16:0 chain [cytoplasm] + 0.763239 C16:1 chain [cytoplasm] + 1.34782 cardiolipin backbone [mitochondrial membrane] | several | - | - | -
r_4106: cardiolipin (1-16:0, 2-16:1, 3-18:0, 4-16:1) [mitochondrial membrane] SLIME rxn | cardiolipin (1-16:0, 2-16:1, 3-18:0, 4-16:1) [mitochondrial membrane] -> 0.284483 C18:0 chain [cytoplasm] + 0.256429 C16:0 chain [cytoplasm] + 0.508826 C16:1 chain [cytoplasm] + 1.37991 cardiolipin backbone [mitochondrial membrane] | several | - | - | -
r_4107: cardiolipin (1-16:0, 2-16:1, 3-18:1, 4-16:1) [mitochondrial membrane] SLIME rxn | cardiolipin (1-16:0, 2-16:1, 3-18:1, 4-16:1) [mitochondrial membrane] -> 0.256429 C16:0 chain [cytoplasm] + 0.508826 C16:1 chain [cytoplasm] + 0.282467 C18:1 chain [cytoplasm] + 1.37587 cardiolipin backbone [mitochondrial membrane] | several | - | - | -
r_4108: cardiolipin (1-16:0, 2-16:1, 3-16:0, 4-18:1) [mitochondrial membrane] SLIME rxn | cardiolipin (1-16:0, 2-16:1, 3-16:0, 4-18:1) [mitochondrial membrane] -> 0.512858 C16:0 chain [cytoplasm] + 0.254413 C16:1 chain [cytoplasm] + 0.282467 C18:1 chain [cytoplasm] + 1.37991 cardiolipin backbone [mitochondrial membrane] | several | - | - | -
r_4109: cardiolipin (1-16:0, 2-16:1, 3-16:1, 4-18:1) [mitochondrial membrane] SLIME rxn | cardiolipin (1-16:0, 2-16:1, 3-16:1, 4-18:1) [mitochondrial membrane] -> 0.256429 C16:0 chain [cytoplasm] + 0.508826 C16:1 chain [cytoplasm] + 0.282467 C18:1 chain [cytoplasm] + 1.37587 cardiolipin backbone [mitochondrial membrane] | several | - | - | -
r_4110: cardiolipin (1-16:1, 2-16:1, 3-16:0, 4-16:1) [mitochondrial membrane] SLIME rxn | cardiolipin (1-16:1, 2-16:1, 3-16:0, 4-16:1) [mitochondrial membrane] -> 0.256429 C16:0 chain [cytoplasm] + 0.763239 C16:1 chain [cytoplasm] + 1.34984 cardiolipin backbone [mitochondrial membrane] | several | - | - | -
r_4111: cardiolipin (1-16:1, 2-16:1, 3-16:1, 4-16:1) [mitochondrial membrane] SLIME rxn | cardiolipin (1-16:1, 2-16:1, 3-16:1, 4-16:1) [mitochondrial membrane] -> 1.01765 C16:1 chain [cytoplasm] + 1.3458 cardiolipin backbone [mitochondrial membrane] | several | - | - | -
r_4112: cardiolipin (1-16:1, 2-16:1, 3-18:0, 4-16:1) [mitochondrial membrane] SLIME rxn | cardiolipin (1-16:1, 2-16:1, 3-18:0, 4-16:1) [mitochondrial membrane] -> 0.284483 C18:0 chain [cytoplasm] + 0.763239 C16:1 chain [cytoplasm] + 1.37789 cardiolipin backbone [mitochondrial membrane] | several | - | - | -
r_4113: cardiolipin (1-16:1, 2-16:1, 3-18:1, 4-16:1) [mitochondrial membrane] SLIME rxn | cardiolipin (1-16:1, 2-16:1, 3-18:1, 4-16:1) [mitochondrial membrane] -> 0.763239 C16:1 chain [cytoplasm] + 0.282467 C18:1 chain [cytoplasm] + 1.37386 cardiolipin backbone [mitochondrial membrane] | several | - | - | -
r_4114: cardiolipin (1-16:1, 2-16:1, 3-16:0, 4-18:1) [mitochondrial membrane] SLIME rxn | cardiolipin (1-16:1, 2-16:1, 3-16:0, 4-18:1) [mitochondrial membrane] -> 0.256429 C16:0 chain [cytoplasm] + 0.508826 C16:1 chain [cytoplasm] + 0.282467 C18:1 chain [cytoplasm] + 1.37789 cardiolipin backbone [mitochondrial membrane] | several | - | - | -
r_4115: cardiolipin (1-16:1, 2-16:1, 3-16:1, 4-18:1) [mitochondrial membrane] SLIME rxn | cardiolipin (1-16:1, 2-16:1, 3-16:1, 4-18:1) [mitochondrial membrane] -> 0.763239 C16:1 chain [cytoplasm] + 0.282467 C18:1 chain [cytoplasm] + 1.37386 cardiolipin backbone [mitochondrial membrane] | several | - | - | -
r_4116: cardiolipin (1-18:0, 2-16:1, 3-16:0, 4-16:1) [mitochondrial membrane] SLIME rxn | cardiolipin (1-18:0, 2-16:1, 3-16:0, 4-16:1) [mitochondrial membrane] -> 0.284483 C18:0 chain [cytoplasm] + 0.256429 C16:0 chain [cytoplasm] + 0.508826 C16:1 chain [cytoplasm] + 1.37991 cardiolipin backbone [mitochondrial membrane] | several | - | - | -
r_4117: cardiolipin (1-18:0, 2-16:1, 3-16:1, 4-16:1) [mitochondrial membrane] SLIME rxn | cardiolipin (1-18:0, 2-16:1, 3-16:1, 4-16:1) [mitochondrial membrane] -> 0.284483 C18:0 chain [cytoplasm] + 0.763239 C16:1 chain [cytoplasm] + 1.37587 cardiolipin backbone [mitochondrial membrane] | several | - | - | -
r_4118: cardiolipin (1-18:0, 2-16:1, 3-18:0, 4-16:1) [mitochondrial membrane] SLIME rxn | cardiolipin (1-18:0, 2-16:1, 3-18:0, 4-16:1) [mitochondrial membrane] -> 0.568965 C18:0 chain [cytoplasm] + 0.508826 C16:1 chain [cytoplasm] + 1.40796 cardiolipin backbone [mitochondrial membrane] | several | - | - | -
r_4119: cardiolipin (1-18:0, 2-16:1, 3-18:1, 4-16:1) [mitochondrial membrane] SLIME rxn | cardiolipin (1-18:0, 2-16:1, 3-18:1, 4-16:1) [mitochondrial membrane] -> 0.284483 C18:0 chain [cytoplasm] + 0.508826 C16:1 chain [cytoplasm] + 0.282467 C18:1 chain [cytoplasm] + 1.40393 cardiolipin backbone [mitochondrial membrane] | several | - | - | -
r_4120: cardiolipin (1-18:0, 2-16:1, 3-16:0, 4-18:1) [mitochondrial membrane] SLIME rxn | cardiolipin (1-18:0, 2-16:1, 3-16:0, 4-18:1) [mitochondrial membrane] -> 0.284483 C18:0 chain [cytoplasm] + 0.256429 C16:0 chain [cytoplasm] + 0.254413 C16:1 chain [cytoplasm] + 0.282467 C18:1 chain [cytoplasm] + 1.40796 cardiolipin backbone [mitochondrial membrane] | several | - | - | -
r_4121: cardiolipin (1-18:0, 2-16:1, 3-16:1, 4-18:1) [mitochondrial membrane] SLIME rxn | cardiolipin (1-18:0, 2-16:1, 3-16:1, 4-18:1) [mitochondrial membrane] -> 0.284483 C18:0 chain [cytoplasm] + 0.508826 C16:1 chain [cytoplasm] + 0.282467 C18:1 chain [cytoplasm] + 1.40393 cardiolipin backbone [mitochondrial membrane] | several | - | - | -
r_4122: cardiolipin (1-18:1, 2-16:1, 3-16:0, 4-16:1) [mitochondrial membrane] SLIME rxn | cardiolipin (1-18:1, 2-16:1, 3-16:0, 4-16:1) [mitochondrial membrane] -> 0.256429 C16:0 chain [cytoplasm] + 0.508826 C16:1 chain [cytoplasm] + 0.282467 C18:1 chain [cytoplasm] + 1.37789 cardiolipin backbone [mitochondrial membrane] | several | - | - | -
r_4123: cardiolipin (1-18:1, 2-16:1, 3-16:1, 4-16:1) [mitochondrial membrane] SLIME rxn | cardiolipin (1-18:1, 2-16:1, 3-16:1, 4-16:1) [mitochondrial membrane] -> 0.763239 C16:1 chain [cytoplasm] + 0.282467 C18:1 chain [cytoplasm] + 1.37386 cardiolipin backbone [mitochondrial membrane] | several | - | - | -
r_4124: cardiolipin (1-18:1, 2-16:1, 3-18:0, 4-16:1) [mitochondrial membrane] SLIME rxn | cardiolipin (1-18:1, 2-16:1, 3-18:0, 4-16:1) [mitochondrial membrane] -> 0.284483 C18:0 chain [cytoplasm] + 0.508826 C16:1 chain [cytoplasm] + 0.282467 C18:1 chain [cytoplasm] + 1.40594 cardiolipin backbone [mitochondrial membrane] | several | - | - | -
r_4125: cardiolipin (1-18:1, 2-16:1, 3-18:1, 4-16:1) [mitochondrial membrane] SLIME rxn | cardiolipin (1-18:1, 2-16:1, 3-18:1, 4-16:1) [mitochondrial membrane] -> 0.508826 C16:1 chain [cytoplasm] + 0.564934 C18:1 chain [cytoplasm] + 1.40191 cardiolipin backbone [mitochondrial membrane] | several | - | - | -
r_4126: cardiolipin (1-18:1, 2-16:1, 3-16:0, 4-18:1) [mitochondrial membrane] SLIME rxn | cardiolipin (1-18:1, 2-16:1, 3-16:0, 4-18:1) [mitochondrial membrane] -> 0.256429 C16:0 chain [cytoplasm] + 0.254413 C16:1 chain [cytoplasm] + 0.564934 C18:1 chain [cytoplasm] + 1.40594 cardiolipin backbone [mitochondrial membrane] | several | - | - | -
r_4127: cardiolipin (1-18:1, 2-16:1, 3-16:1, 4-18:1) [mitochondrial membrane] SLIME rxn | cardiolipin (1-18:1, 2-16:1, 3-16:1, 4-18:1) [mitochondrial membrane] -> 0.508826 C16:1 chain [cytoplasm] + 0.564934 C18:1 chain [cytoplasm] + 1.40191 cardiolipin backbone [mitochondrial membrane] | several | - | - | -
r_4128: cardiolipin (1-16:0, 2-18:1, 3-16:0, 4-16:1) [mitochondrial membrane] SLIME rxn | cardiolipin (1-16:0, 2-18:1, 3-16:0, 4-16:1) [mitochondrial membrane] -> 0.512858 C16:0 chain [cytoplasm] + 0.254413 C16:1 chain [cytoplasm] + 0.282467 C18:1 chain [cytoplasm] + 1.37991 cardiolipin backbone [mitochondrial membrane] | several | - | - | -
r_4129: cardiolipin (1-16:0, 2-18:1, 3-16:1, 4-16:1) [mitochondrial membrane] SLIME rxn | cardiolipin (1-16:0, 2-18:1, 3-16:1, 4-16:1) [mitochondrial membrane] -> 0.256429 C16:0 chain [cytoplasm] + 0.508826 C16:1 chain [cytoplasm] + 0.282467 C18:1 chain [cytoplasm] + 1.37587 cardiolipin backbone [mitochondrial membrane] | several | - | - | -
r_4130: cardiolipin (1-16:0, 2-18:1, 3-18:0, 4-16:1) [mitochondrial membrane] SLIME rxn | cardiolipin (1-16:0, 2-18:1, 3-18:0, 4-16:1) [mitochondrial membrane] -> 0.284483 C18:0 chain [cytoplasm] + 0.256429 C16:0 chain [cytoplasm] + 0.254413 C16:1 chain [cytoplasm] + 0.282467 C18:1 chain [cytoplasm] + 1.40796 cardiolipin backbone [mitochondrial membrane] | several | - | - | -
r_4131: cardiolipin (1-16:0, 2-18:1, 3-18:1, 4-16:1) [mitochondrial membrane] SLIME rxn | cardiolipin (1-16:0, 2-18:1, 3-18:1, 4-16:1) [mitochondrial membrane] -> 0.256429 C16:0 chain [cytoplasm] + 0.254413 C16:1 chain [cytoplasm] + 0.564934 C18:1 chain [cytoplasm] + 1.40393 cardiolipin backbone [mitochondrial membrane] | several | - | - | -
r_4132: cardiolipin (1-16:0, 2-18:1, 3-16:0, 4-18:1) [mitochondrial membrane] SLIME rxn | cardiolipin (1-16:0, 2-18:1, 3-16:0, 4-18:1) [mitochondrial membrane] -> 0.512858 C16:0 chain [cytoplasm] + 0.564934 C18:1 chain [cytoplasm] + 1.40796 cardiolipin backbone [mitochondrial membrane] | several | - | - | -
r_4133: cardiolipin (1-16:0, 2-18:1, 3-16:1, 4-18:1) [mitochondrial membrane] SLIME rxn | cardiolipin (1-16:0, 2-18:1, 3-16:1, 4-18:1) [mitochondrial membrane] -> 0.256429 C16:0 chain [cytoplasm] + 0.254413 C16:1 chain [cytoplasm] + 0.564934 C18:1 chain [cytoplasm] + 1.40393 cardiolipin backbone [mitochondrial membrane] | several | - | - | -
r_4134: cardiolipin (1-16:1, 2-18:1, 3-16:0, 4-16:1) [mitochondrial membrane] SLIME rxn | cardiolipin (1-16:1, 2-18:1, 3-16:0, 4-16:1) [mitochondrial membrane] -> 0.256429 C16:0 chain [cytoplasm] + 0.508826 C16:1 chain [cytoplasm] + 0.282467 C18:1 chain [cytoplasm] + 1.37789 cardiolipin backbone [mitochondrial membrane] | several | - | - | -
r_4135: cardiolipin (1-16:1, 2-18:1, 3-16:1, 4-16:1) [mitochondrial membrane] SLIME rxn | cardiolipin (1-16:1, 2-18:1, 3-16:1, 4-16:1) [mitochondrial membrane] -> 0.763239 C16:1 chain [cytoplasm] + 0.282467 C18:1 chain [cytoplasm] + 1.37386 cardiolipin backbone [mitochondrial membrane] | several | - | - | -
r_4136: cardiolipin (1-16:1, 2-18:1, 3-18:0, 4-16:1) [mitochondrial membrane] SLIME rxn | cardiolipin (1-16:1, 2-18:1, 3-18:0, 4-16:1) [mitochondrial membrane] -> 0.284483 C18:0 chain [cytoplasm] + 0.508826 C16:1 chain [cytoplasm] + 0.282467 C18:1 chain [cytoplasm] + 1.40594 cardiolipin backbone [mitochondrial membrane] | several | - | - | -
r_4137: cardiolipin (1-16:1, 2-18:1, 3-18:1, 4-16:1) [mitochondrial membrane] SLIME rxn | cardiolipin (1-16:1, 2-18:1, 3-18:1, 4-16:1) [mitochondrial membrane] -> 0.508826 C16:1 chain [cytoplasm] + 0.564934 C18:1 chain [cytoplasm] + 1.40191 cardiolipin backbone [mitochondrial membrane] | several | - | - | -
r_4138: cardiolipin (1-16:1, 2-18:1, 3-16:0, 4-18:1) [mitochondrial membrane] SLIME rxn | cardiolipin (1-16:1, 2-18:1, 3-16:0, 4-18:1) [mitochondrial membrane] -> 0.256429 C16:0 chain [cytoplasm] + 0.254413 C16:1 chain [cytoplasm] + 0.564934 C18:1 chain [cytoplasm] + 1.40594 cardiolipin backbone [mitochondrial membrane] | several | - | - | -
r_4139: cardiolipin (1-16:1, 2-18:1, 3-16:1, 4-18:1) [mitochondrial membrane] SLIME rxn | cardiolipin (1-16:1, 2-18:1, 3-16:1, 4-18:1) [mitochondrial membrane] -> 0.508826 C16:1 chain [cytoplasm] + 0.564934 C18:1 chain [cytoplasm] + 1.40191 cardiolipin backbone [mitochondrial membrane] | several | - | - | -
r_4140: cardiolipin (1-18:1, 2-18:1, 3-16:0, 4-16:1) [mitochondrial membrane] SLIME rxn | cardiolipin (1-18:1, 2-18:1, 3-16:0, 4-16:1) [mitochondrial membrane] -> 0.256429 C16:0 chain [cytoplasm] + 0.254413 C16:1 chain [cytoplasm] + 0.564934 C18:1 chain [cytoplasm] + 1.40594 cardiolipin backbone [mitochondrial membrane] | several | - | - | -
r_4141: cardiolipin (1-18:1, 2-18:1, 3-16:1, 4-16:1) [mitochondrial membrane] SLIME rxn | cardiolipin (1-18:1, 2-18:1, 3-16:1, 4-16:1) [mitochondrial membrane] -> 0.508826 C16:1 chain [cytoplasm] + 0.564934 C18:1 chain [cytoplasm] + 1.40191 cardiolipin backbone [mitochondrial membrane] | several | - | - | -
r_4142: cardiolipin (1-18:1, 2-18:1, 3-18:0, 4-16:1) [mitochondrial membrane] SLIME rxn | cardiolipin (1-18:1, 2-18:1, 3-18:0, 4-16:1) [mitochondrial membrane] -> 0.284483 C18:0 chain [cytoplasm] + 0.254413 C16:1 chain [cytoplasm] + 0.564934 C18:1 chain [cytoplasm] + 1.434 cardiolipin backbone [mitochondrial membrane] | several | - | - | -
r_4143: cardiolipin (1-18:1, 2-18:1, 3-18:1, 4-16:1) [mitochondrial membrane] SLIME rxn | cardiolipin (1-18:1, 2-18:1, 3-18:1, 4-16:1) [mitochondrial membrane] -> 0.254413 C16:1 chain [cytoplasm] + 0.8474 C18:1 chain [cytoplasm] + 1.42997 cardiolipin backbone [mitochondrial membrane] | several | - | - | -
r_4144: cardiolipin (1-18:1, 2-18:1, 3-16:0, 4-18:1) [mitochondrial membrane] SLIME rxn | cardiolipin (1-18:1, 2-18:1, 3-16:0, 4-18:1) [mitochondrial membrane] -> 0.256429 C16:0 chain [cytoplasm] + 0.8474 C18:1 chain [cytoplasm] + 1.434 cardiolipin backbone [mitochondrial membrane] | several | - | - | -
r_4145: cardiolipin (1-18:1, 2-18:1, 3-16:1, 4-18:1) [mitochondrial membrane] SLIME rxn | cardiolipin (1-18:1, 2-18:1, 3-16:1, 4-18:1) [mitochondrial membrane] -> 0.254413 C16:1 chain [cytoplasm] + 0.8474 C18:1 chain [cytoplasm] + 1.42997 cardiolipin backbone [mitochondrial membrane] | several | - | - | -
r_4146: cardiolipin (1-16:0, 2-16:1, 3-18:1, 4-18:1) [mitochondrial membrane] SLIME rxn | cardiolipin (1-16:0, 2-16:1, 3-18:1, 4-18:1) [mitochondrial membrane] -> 0.256429 C16:0 chain [cytoplasm] + 0.254413 C16:1 chain [cytoplasm] + 0.564934 C18:1 chain [cytoplasm] + 1.40393 cardiolipin backbone [mitochondrial membrane] | several | - | - | -
r_4147: cardiolipin (1-16:1, 2-16:1, 3-18:1, 4-18:1) [mitochondrial membrane] SLIME rxn | cardiolipin (1-16:1, 2-16:1, 3-18:1, 4-18:1) [mitochondrial membrane] -> 0.508826 C16:1 chain [cytoplasm] + 0.564934 C18:1 chain [cytoplasm] + 1.40191 cardiolipin backbone [mitochondrial membrane] | several | - | - | -
r_4148: cardiolipin (1-18:0, 2-16:1, 3-18:1, 4-18:1) [mitochondrial membrane] SLIME rxn | cardiolipin (1-18:0, 2-16:1, 3-18:1, 4-18:1) [mitochondrial membrane] -> 0.284483 C18:0 chain [cytoplasm] + 0.254413 C16:1 chain [cytoplasm] + 0.564934 C18:1 chain [cytoplasm] + 1.43198 cardiolipin backbone [mitochondrial membrane] | several | - | - | -
r_4149: cardiolipin (1-18:1, 2-16:1, 3-18:1, 4-18:1) [mitochondrial membrane] SLIME rxn | cardiolipin (1-18:1, 2-16:1, 3-18:1, 4-18:1) [mitochondrial membrane] -> 0.254413 C16:1 chain [cytoplasm] + 0.8474 C18:1 chain [cytoplasm] + 1.42997 cardiolipin backbone [mitochondrial membrane] | several | - | - | -
r_4150: cardiolipin (1-16:0, 2-18:1, 3-18:1, 4-18:1) [mitochondrial membrane] SLIME rxn | cardiolipin (1-16:0, 2-18:1, 3-18:1, 4-18:1) [mitochondrial membrane] -> 0.256429 C16:0 chain [cytoplasm] + 0.8474 C18:1 chain [cytoplasm] + 1.43198 cardiolipin backbone [mitochondrial membrane] | several | - | - | -
r_4151: cardiolipin (1-16:1, 2-18:1, 3-18:1, 4-18:1) [mitochondrial membrane] SLIME rxn | cardiolipin (1-16:1, 2-18:1, 3-18:1, 4-18:1) [mitochondrial membrane] -> 0.254413 C16:1 chain [cytoplasm] + 0.8474 C18:1 chain [cytoplasm] + 1.42997 cardiolipin backbone [mitochondrial membrane] | several | - | - | -
r_4172: P-type cation-transporting ATPase (EC 3.6.3.3) (Cadmium resistance protein 2) (Cadmium-translocating P-type ATPase) (Cd(2+)-exporting ATPase) | H2O [cytoplasm] + ATP [cytoplasm] + cadmium(2+) [cytoplasm] -> H+ [cytoplasm] + phosphate [cytoplasm] + ADP [cytoplasm] + cadmium(2+) [extracellular] | several | - | PCA1 [YBR295W] | -
r_4224_1: Sodium transport ATPase 5 (EC 3.6.3.7) | H2O [cytoplasm] + ATP [cytoplasm] + sodium [cytoplasm] -> H+ [cytoplasm] + phosphate [cytoplasm] + ADP [cytoplasm] + sodium [extracellular] | several | - | ENA5 [YDR038C] | -
r_4224_2: Sodium transport ATPase 5 (EC 3.6.3.7) | H2O [cytoplasm] + ATP [cytoplasm] + sodium [cytoplasm] -> H+ [cytoplasm] + phosphate [cytoplasm] + ADP [cytoplasm] + sodium [extracellular] | several | - | ENA2 [YDR039C] | -
r_4224_3: Sodium transport ATPase 5 (EC 3.6.3.7) | H2O [cytoplasm] + ATP [cytoplasm] + sodium [cytoplasm] -> H+ [cytoplasm] + phosphate [cytoplasm] + ADP [cytoplasm] + sodium [extracellular] | several | - | ENA1 [YDR040C] | -
r_4308: Probable phospholipid-transporting ATPase DNF3 (EC 3.6.3.1) (Aminophospholipid translocase) (APT) (Phospholipid translocase) (PLT) | H2O [endoplasmic reticulum membrane] + ATP [endoplasmic reticulum membrane] + phospholipid [endoplasmic reticulum membrane] -> H+ [endoplasmic reticulum membrane] + phosphate [endoplasmic reticulum membrane] + phospholipid [Golgi membrane] + ADP [endoplasmic reticulum membrane] | several | - | DNF3 [YMR162C] | -
r_4341: glycerol 2-phosphate(2-) transport | glycerol 2-phosphate(2-) [extracellular] <-> glycerol 2-phosphate(2-) [cytoplasm] | several | - | - | -
r_4343: L-Threonine phosphate transport in via proton symport | H+ [extracellular] + O-phospho-L-threonine [extracellular] <-> H+ [cytoplasm] + O-phospho-L-threonine [cytoplasm] | several | - | - | -
r_4346: Guanosine transport via proton symport | H+ [extracellular] + guanosine 2'-monophosphate [extracellular] <-> H+ [cytoplasm] + guanosine 2'-monophosphate [cytoplasm] | several | - | - | -
r_4348: Guanosine transport via proton symport(for 3'-GMP) | H+ [extracellular] + 3'-GMP [extracellular] <-> H+ [cytoplasm] + 3'-GMP [cytoplasm] | several | - | - | -
r_4349: 2-Phosphoglycolate transport in/out via proton symport | H+ [extracellular] + 2-phosphoglycolate [extracellular] <-> H+ [cytoplasm] + 2-phosphoglycolate [cytoplasm] | several | - | - | -
r_4352: cysteamine S-phosphate transport via proton symport | cysteamine S-phosphate [extracellular] <-> cysteamine S-phosphate [cytoplasm] | several | - | - | -
r_4356: 2-aminobutyrate transport | H+ [extracellular] + 2-aminobutanoate [extracellular] <-> H+ [cytoplasm] + 2-aminobutanoate [cytoplasm] | several | - | - | -
r_4358: Uridine 2'-phosphate transport in via proton symport | H+ [extracellular] + uridine 2'-phosphate [extracellular] <-> H+ [cytoplasm] + uridine 2'-phosphate [cytoplasm] | several | - | - | -
r_4360: 3'-UMP transport in via proton symport | H+ [extracellular] + 3'-UMP [extracellular] <-> H+ [cytoplasm] + 3'-UMP [cytoplasm] | several | - | - | -
r_4364: N-phosphocreatine transport | H+ [extracellular] + N-phosphocreatine [extracellular] <-> H+ [cytoplasm] + N-phosphocreatine [cytoplasm] | several | - | - | -
r_4365: creatinine transport | H+ [extracellular] + creatinine [extracellular] <-> H+ [cytoplasm] + creatinine [cytoplasm] | several | - | - | -
r_4367: L-arginine phosphate transport in/out via proton symport | H+ [extracellular] + N(omega)-phospho-L-arginine [extracellular] <-> H+ [cytoplasm] + N(omega)-phospho-L-arginine [cytoplasm] | several | - | - | -
r_4369: Tripolyphosphate transport in via proton symport | H+ [extracellular] + triphosphate [extracellular] <-> H+ [cytoplasm] + triphosphate [cytoplasm] | several | - | - | -
r_4371: Cytidine- 2'- Monophosphate transport in via proton symport | H+ [extracellular] + cytidine 2'-phosphate [extracellular] <-> H+ [cytoplasm] + cytidine 2'-phosphate [cytoplasm] | several | - | - | -
r_4373: 2',3'-Cyclic UMP transport in via proton symport | H+ [extracellular] + 2',3'-cyclic UMP [extracellular] <-> H+ [cytoplasm] + 2',3'-cyclic UMP [cytoplasm] | several | - | - | -
r_4375: 3-Sulfino-L-alanine transport via proton antiport | H+ [extracellular] + 3-sulfino-L-alanine [extracellular] <-> H+ [cytoplasm] + 3-sulfino-L-alanine [cytoplasm] | several | - | - | -
r_4377: 3AMP transport via diffusion (extracellular to periplasm) | 3'-AMP [extracellular] <-> 3'-AMP [cytoplasm] | several | - | - | -
r_4379: Palatinose transport in via proton symport | H+ [extracellular] + 6-O-alpha-D-glucopyranosyl-D-fructofuranose [extracellular] <-> H+ [cytoplasm] + 6-O-alpha-D-glucopyranosyl-D-fructofuranose [cytoplasm] | several | - | - | -
r_4381: Acetylcysteine transport via proton symport | H+ [extracellular] + N-acetyl-L-cysteine [extracellular] <-> H+ [cytoplasm] + N-acetyl-L-cysteine [cytoplasm] | several | - | - | -
r_4383: etrathionate transport via diffusion | tetrathionate [extracellular] <-> tetrathionate [cytoplasm] | several | - | - | -
r_4385: 5-Dehydro-D-gluconate transport via proton symport | H+ [extracellular] + 5-dehydro-D-gluconate [extracellular] <-> H+ [cytoplasm] + 5-dehydro-D-gluconate [cytoplasm] | several | - | - | -
r_4389: 2',3'-Cyclic CMP transport in via proton symport | H+ [extracellular] + 2',3'-cyclic CMP [extracellular] <-> H+ [cytoplasm] + 2',3'-cyclic CMP [cytoplasm] | several | - | - | -
r_4391: Methanol diffusion | methanol [cytoplasm] -> methanol [extracellular] | several | - | - | -
r_4392: alpha-Methyl-D-glucoside transport via proton symport | H+ [extracellular] + methyl alpha-D-glucopyranoside [extracellular] <-> H+ [cytoplasm] + methyl alpha-D-glucopyranoside [cytoplasm] | several | - | - | -
r_4405: glycerol 1-phosphate transport | glycerol 1-phosphate [extracellular] <-> glycerol 1-phosphate [cytoplasm] | several | - | - | -
r_4406: D-O-Phosphoserine transport in/out via proton symport | H+ [extracellular] + O-phosphonatooxy-D-serine(2-) [extracellular] <-> H+ [cytoplasm] + O-phosphonatooxy-D-serine(2-) [cytoplasm] | several | - | - | -
r_4419: L-Cysteate transport via proton symport | H+ [extracellular] + L-cysteate [extracellular] <-> H+ [cytoplasm] + L-cysteate [cytoplasm] | several | - | - | -
r_4421: 2-Hydroxyethanesulfonate transport via proton symport | H+ [extracellular] + 2-hydroxyethane-1-sulfonate [extracellular] <-> H+ [cytoplasm] + 2-hydroxyethane-1-sulfonate [cytoplasm] | several | - | - | -
r_4422: 3-Oxalomalate transport via proton symport | H+ [extracellular] + 3-oxalomalate(3-) [extracellular] <-> H+ [cytoplasm] + 3-oxalomalate(3-) [cytoplasm] | several | - | - | -
r_4427: N-Acetylmethionine transport via proton symport | H+ [extracellular] + N(alpha)-acetyl-L-methionine [extracellular] <-> H+ [cytoplasm] + N(alpha)-acetyl-L-methionine [cytoplasm] | several | - | - | -
r_4428: Phosphotyrosine transport via proton symport | H+ [extracellular] + O(4)-phospho-L-tyrosine [extracellular] <-> H+ [cytoplasm] + O(4)-phospho-L-tyrosine [cytoplasm] | several | - | - | -
r_4433: thymidine 3-monophosphate transport | thymidine 3'-monophosphate [extracellular] <-> thymidine 3'-monophosphate [cytoplasm] | several | - | - | -
r_4434: thymidine 5-monophosphate transport | thymidine 5'-monophosphate [extracellular] <-> thymidine 5'-monophosphate [cytoplasm] | several | - | - | -
r_4443: 23cGMP transport via diffusion (extracellular to periplasm) | 2',3'-cyclic GMP [extracellular] <-> 2',3'-cyclic GMP [cytoplasm] | several | - | - | -
r_4444: D-Glycerate 2-phosphate transport in/out via proton symport | H+ [extracellular] + 2-phospho-D-glyceric acid [extracellular] <-> H+ [cytoplasm] + 2-phospho-D-glyceric acid [cytoplasm] | several | - | - | -